One subsystem of 28132.5 (emmamglass/Bacterial_Pathogens_GENRE_Database), a genome-scale metabolic model of Prevotella melaninogenica: 17 reactions and 18 genes.
The model file names no subsystems; reactions are grouped by the subsystem or pathway that their identifiers have in BiGG, VMH, KEGG or MetaCyc, so a group may be only a fragment of its pathway.
Gene identifiers with a prefix, such as pmz:HMPREF0659_A6741, appear to be sequence matches in KEGG and can belong to other species.

1. 4-epimerase, EC 5.1.3.2
   UDP-glucose <=> UDP-galactose  (cytosol)
   Genes: pmz:HMPREF0659_A6741 or mtu:Rv0806c or rub:GBA63_06950 or bvs:BARVI_07710

2. Galactan Galactohydrolase, EC 3.2.1.145, 3.2.1.23
   H2O => beta D-Galactose  (cytosol)
   Genes: lrs:PX52LOC_03356 or pmz:HMPREF0659_A7183 or pmz:HMPREF0659_A7262 or alus:STSP2_02529 or poc:NCTC13071_02040 or pmz:HMPREF0659_A6982 or pmz:HMPREF0659_A6062

3. Lactose galactohydrolase, EC 3.2.1.108
   beta-Lactose + H2O <=> beta D-Galactose + ALPHA-D-GLUCOSE  (cytosol)
   Genes: lrs:PX52LOC_03356 or pmz:HMPREF0659_A7183 or pmz:HMPREF0659_A7262 or alus:STSP2_02529 or poc:NCTC13071_02040 or pmz:HMPREF0659_A6982 or pmz:HMPREF0659_A6062

4. Melibiose Galactohydrolase, EC 3.2.1.22
   Melibiose + H2O <=> alpha-D-Galactose + ALPHA-D-GLUCOSE  (cytosol)
   Genes: bvs:BARVI_10620 or pmz:HMPREF0659_A6322

5. R06070, EC 3.2.1.-, 3.2.1.22
   Melitose + H2O <=> Sucrose + alpha-D-Galactose  (cytosol)
   Genes: bvs:BARVI_10620 or pmz:HMPREF0659_A6322

6. Sucrose Alpha-Glucohydrolase, EC 3.2.1.10, 3.2.1.20, 3.2.1.26
   H2O + Sucrose <=> D-Fructose + ALPHA-D-GLUCOSE  (cytosol)
   Genes: arb:A9P82_00655 or pje:CRM71_08340

7. R03634, EC 3.2.1.22
   Stachyose + H2O <=> Melitose + alpha-D-Galactose  (cytosol)
   Genes: bvs:BARVI_10620 or pmz:HMPREF0659_A6322

8. CTP:D-Tagatose 6-phosphate 1-phosphotransferase, EC 2.7.1.11
   D-Tagatose 6-phosphate + CTP <=> D-Tagatose 1,6-biphosphate + H+ + CDP  (cytosol)
   Genes: pmz:HMPREF0659_A6485

9. ITP:D-Tagatose 6-phosphate 1-phosphotransferase, EC 2.7.1.11
   ITP + D-Tagatose 6-phosphate <=> H+ + IDP + D-Tagatose 1,6-biphosphate  (cytosol)
   Genes: pmz:HMPREF0659_A6485

10. UTP:D-Tagatose 6-phosphate 1-phosphotransferase, EC 2.7.1.11
   UTP + D-Tagatose 6-phosphate <=> UDP + H+ + D-Tagatose 1,6-biphosphate  (cytosol)
   Genes: pmz:HMPREF0659_A6485

11. ATP:D-tagatose-6-phosphate 1-phosphotransferase, EC 2.7.1.11, 2.7.1.144, 2.7.1.56
   ATP + D-Tagatose 6-phosphate <=> ADP + H+ + D-Tagatose 1,6-biphosphate  (cytosol)
   Genes: pmz:HMPREF0659_A6485

12. Manninotriose Galactohydrolase, EC 3.2.1.22
   Manninotriose + H2O <=> Galactose + Melibiose  (cytosol)
   Genes: bvs:BARVI_10620 or pmz:HMPREF0659_A6322

13. Galactosylglycerol Galactohydrolase, EC 3.2.1.22
   Galactosylglycerol + H2O <=> Glycerol + Galactose  (cytosol)
   Genes: bvs:BARVI_10620 or pmz:HMPREF0659_A6322

14. Melibiitol Galactohydrolase, EC 3.2.1.22
   Melibiitol + H2O <=> Sorbitol + Galactose  (cytosol)
   Genes: bvs:BARVI_10620 or pmz:HMPREF0659_A6322

15. Epimelibiose Galactohydrolase, EC 3.2.1.22
   Epimelibiose + H2O <=> D-Mannose + Galactose  (cytosol)
   Genes: bvs:BARVI_10620 or pmz:HMPREF0659_A6322

16. 3-O-Alpha-D-Galactosyl-1D-Myo-Inositol Galactohydrolase, EC 3.2.1.22
   Galactinol + H2O <=> Galactose + L-Inositol  (cytosol)
   Genes: bvs:BARVI_10620 or pmz:HMPREF0659_A6322

17. ATP:D-galactose 1-phosphotransferase, EC 2.7.1.6
   ATP + Galactose <=> D-Galactose 1-phosphate + ADP + H+  (cytosol)
   Genes: pmz:HMPREF0659_A6474 or pfus:ADJ77_07865

Subsystem: Galactose metabolism